# Cardiolipin Biosynthesis CL(i-12:0/a-13:0/i-21:0/i-24:0)[rac] (SMP0408500)

Organism: Mus musculus
Category: Metabolite Pathway / Metabolic

## Description
Cardiolipin (CL) is an important component of the inner mitochondrial membrane where it constitutes about 20% of the total lipid composition. It is essential for the optimal function of numerous enzymes that are involved in mitochondrial energy metabolism (Wikipedia). Cardiolipin biosynthesis occurs mainly in the mitochondria, but there also exists an alternative synthesis route for CDP-diacylglycerol that takes place in the endoplasmic reticulum. This second route may supplement this pathway. All membrane-localized enzymes are coloured dark green in the image. First, dihydroxyacetone phosphate (or glycerone phosphate) from glycolysis is used by the cytosolic enzyme glycerol-3-phosphate dehydrogenase [NAD(+)] to synthesize sn-glycerol 3-phosphate. Second, the mitochondrial outer membrane enzyme glycerol-3-phosphate acyltransferase esterifies an acyl-group to the sn-1 position of sn-glycerol 3-phosphate to form 1-acyl-sn-glycerol 3-phosphate (lysophosphatidic acid or LPA). Third, the enzyme 1-acyl-sn-glycerol-3-phosphate acyltransferase converts LPA into phosphatidic acid (PA or 1,2-diacyl-sn-glycerol 3-phosphate) by esterifying an acyl-group to the sn-2 position of the glycerol backbone. PA is then transferred to the inner mitochondrial membrane to continue cardiolipin synthesis. Fourth, magnesium-dependent phosphatidate cytidylyltransferase catalyzes the conversion of PA into CDP-diacylglycerol. Fifth, CDP-diacylglycerol--glycerol-3-phosphate 3-phosphatidyltransferase synthesizes phosphatidylglycerophosphate (PGP). Sixth, phosphatidylglycerophosphatase and protein-tyrosine phosphatase dephosphorylates PGP to form phosphatidylglycerol (PG). Last, cardiolipin synthase catalyzes the synthesis of cardiolipin by transferring a phosphatidyl group from a second CDP-diacylglycerol to PG. It requires a divalent metal cation cofactor.

## Proteins
Glycerol-3-phosphate dehydrogenase [NAD(+)], cytoplasmic (Gpd1, P13707); Glycerol-3-phosphate dehydrogenase [NAD(+)], cytoplasmic (Gpd1, Q5DTS5); 1-Acyl-sn-glycerol-3-phosphate acyltransferase epsilon (Agpat5, Q9D1E8); 1-acyl-sn-glycerol-3-phosphate acyltransferase epsilon (Agpat5, Q8CGN6); Phosphatidate cytidylyltransferase 2 (Cds2, Q99L43); Phosphatidate cytidylyltransferase 2 (Cds2, Q6NSU1); CDP-diacylglycerol--glycerol-3-phosphate 3-phosphatidyltransferase, mitochondrial (Pgs1, Q8BHF7); CDP-diacylglycerol--glycerol-3-phosphate 3-phosphatidyltransferase, mitochondrial (Pgs1, Q8R4R7); Phosphatidylglycerophosphatase and protein-tyrosine phosphatase 1 (Ptpmt1, Q66GT5); Phosphatidylglycerophosphatase and protein-tyrosine phosphatase 1 (Ptpmt1, Q9D622); Glycerol-3-phosphate acyltransferase; Cardiolipin synthase

## Genes in the diagram
Gpam, Crls1

## Metabolites
Anteisotridecanoyl-CoA; CDP-DG(i-12:0/a-13:0); CDP-DG(i-21:0/i-24:0); Coenzyme A; Cytidine monophosphate; Cytidine triphosphate; Dihydroxyacetone phosphate; Glycerol 3-phosphate; Hydrogen Ion; Isododecanoyl-CoA; LysoPA(i-12:0/0:0); NAD; NADH; PA(i-12:0/a-13:0); PG(16:0/16:0); PGP(i-12:0/a-13:0); Phosphate; Pyrophosphate; Water

## Reactions among these elements
1. Dihydroxyacetone phosphate + NADH => Glycerol 3-phosphate + NAD; catalysed by Glycerol-3-phosphate dehydrogenase [NAD(+)], cytoplasmic (Gpd1)
2. Isododecanoyl-CoA + Glycerol 3-phosphate => Coenzyme A + LysoPA(i-12:0/0:0); catalysed by Glycerol-3-phosphate acyltransferase
3. LysoPA(i-12:0/0:0) + Anteisotridecanoyl-CoA => PA(i-12:0/a-13:0) + Coenzyme A; catalysed by 1-Acyl-sn-glycerol-3-phosphate acyltransferase epsilon
4. Cytidine triphosphate + PA(i-12:0/a-13:0) => Pyrophosphate + CDP-DG(i-12:0/a-13:0); catalysed by Phosphatidate cytidylyltransferase 2
5. CDP-DG(i-12:0/a-13:0) + Glycerol 3-phosphate => PGP(i-12:0/a-13:0) + Cytidine monophosphate; catalysed by CDP-diacylglycerol--glycerol-3-phosphate 3-phosphatidyltransferase, mitochondrial

## References
PMID 3027100, PMID 3755721, PMID 3015943, PMID 1721057, PMID 16682971, PMID 16141072